ecoli_k12_genome (kshitijtandon/fisabio-gapseq-workshop): glycerol-3-phosphate to cytochrome bo oxidase electron transfer
Organism: an organism or community that the file does not name
7 reactions and 3 genes.

reaction | equation | compartment | EC | gene rule | PMID
glycerol-3-phosphate dehydrogenase (menaquinone 7) | Glycerol-3-phosphate + Menaquinone 7 → Glycerone-phosphate + mql7 | cytosol | 1.1.5.3 | NP_416744.1 and NP_416745.1 and NP_416746.1 | -
sn-glycerol 3-phosphate:ubiquinone-8 oxidoreductase | Glycerol-3-phosphate + Ubiquinone-8 → Glycerone-phosphate + Ubiquinol-8 | cytosol | 1.1.5.3 | NP_416744.1 and NP_416745.1 and NP_416746.1 | -
glycerol-3-phosphate dehydrogenase (menaquinone-8) | Glycerol-3-phosphate + Menaquinone 8 → Glycerone-phosphate + Menaquinol 8 | cytosol | 1.1.5.3 | NP_416744.1 and NP_416745.1 and NP_416746.1 | -
anaerobic glycerol-3-phosphate dehydrogenase | Glycerol-3-phosphate + 2-Demethylmenaquinone 8 → Glycerone-phosphate + 2-Demethylmenaquinol 8 | cytosol | 1.1.5.3 | NP_416744.1 and NP_416745.1 and NP_416746.1 | -
glycerol-3-phosphate dehydrogenase (methylmenaquinone 7) | Glycerol-3-phosphate + methylmenaquinone 7 → Glycerone-phosphate + methymenaquinol 7 | cytosol | 1.1.5.3 | NP_416744.1 and NP_416745.1 and NP_416746.1 | -
sn-glycerol 3-phosphate:ubiquinone oxidoreductase | Glycerol-3-phosphate + Q → Glycerone-phosphate + QH2 | cytosol | 1.1.5.3 | NP_416744.1 and NP_416745.1 and NP_416746.1 | -
sn-glycerol 3-phosphate:quinone oxidoreductase | Glycerol-3-phosphate + Chinone → Glycerone-phosphate + Quinol | cytosol | 1.1.5.3 | NP_416744.1 and NP_416745.1 and NP_416746.1 | -

Genes: NP_416744.1, NP_416745.1, NP_416746.1